# Metabolic pathways - Panthera leo (lion) (part 9 of 13)
KEGG pathway plez01100
Organism: Panthera leo (lion) (Eukaryotes > Animals > Mammals > Carnivora)
The steps and any description are KEGG's general ones. This genome's genes are matched to them by orthology.

## Further reactions
L-Proline <=> Hydroxyproline. L-Proline + 2-Oxoglutarate + Oxygen <=> Hydroxyproline + Succinate + CO2 (R01252, EC 1.14.11.2). Catalysed by prolyl 4-hydroxylase: P4HA3 (122200207), P4HA1 (122202162), P4HA2 (122217527).
Hydroxyproline <=> L-1-Pyrroline-3-hydroxy-5-carboxylate. Hydroxyproline + NAD+ <=> L-1-Pyrroline-3-hydroxy-5-carboxylate + NADH + H+ (R03291, EC 1.5.1.2). Catalysed by pyrroline-5-carboxylate reductase: PYCR1, PYCR3, PYCR2.
Hydroxyproline <=> L-1-Pyrroline-3-hydroxy-5-carboxylate. Hydroxyproline + NADP+ <=> L-1-Pyrroline-3-hydroxy-5-carboxylate + NADPH + H+ (R03293, EC 1.5.1.2). Catalysed by pyrroline-5-carboxylate reductase: PYCR1, PYCR3, PYCR2.
Hydroxyproline <=> L-1-Pyrroline-3-hydroxy-5-carboxylate. Hydroxyproline + Quinone <=> L-1-Pyrroline-3-hydroxy-5-carboxylate + Hydroquinone (R03295, EC 1.5.5.3). Catalysed by hydroxyproline dehydrogenase: PRODH2 (122208222).
alpha-D-Ribose 1-phosphate <=> D-Ribose 5-phosphate (R01057, EC 5.4.2.2, 5.4.2.7). Catalysed by phosphoglucomutase: PGM1; phosphoglucomutase / phosphopentomutase: PGM2.
UMP <=> UTP. UTP + H2O <=> UMP + Diphosphate (R00662, EC 3.6.1.9, 3.6.1.-). Catalysed by ectonucleotide pyrophosphatase/phosphodiesterase family member 1/3: ENPP3, ENPP1; putative bifunctional nucleoside triphosphate pyrophosphatase / methyltransferase: ASMTL.
UMP <=> Uridine. UMP + H2O <=> Uridine + Orthophosphate (R00963, EC 3.1.3.5). Catalysed by 5'-nucleotidase: NT5C2, NT5C, NT5M, NT5DC4, NT5C1B, NT5C1A; 5'-nucleotidase: NT5E.
UMP <=> Uridine. UTP + Uridine <=> UDP + UMP (R00967). Catalysed by uridine kinase: UCK1, UCK2, UCKL1.
UMP <=> Uridine. GTP + Uridine <=> GDP + UMP (R00968, EC 2.7.1.48). Catalysed by uridine kinase: UCK1, UCK2, UCKL1.
UMP <=> Uridine. ITP + Uridine <=> IDP + UMP (R00970). Catalysed by uridine kinase: UCK1, UCK2, UCKL1.
UMP <=> Uridine. dGTP + Uridine <=> dGDP + UMP (R01880). Catalysed by uridine kinase: UCK1, UCK2, UCKL1.
UMP <=> Uridine. dTTP + Uridine <=> dTDP + UMP (R02097). Catalysed by uridine kinase: UCK1, UCK2, UCKL1.
UMP <=> Uridine. dCTP + Uridine <=> dCDP + UMP (R02327). Catalysed by uridine kinase: UCK1, UCK2, UCKL1.
UMP <=> Uridine. dUTP + Uridine <=> dUDP + UMP (R02332). Catalysed by uridine kinase: UCK1, UCK2, UCKL1.
Riboflavin <=> FMN. FMN + H2O <=> Riboflavin + Orthophosphate (R00548, EC 3.1.3.2). Catalysed by tartrate-resistant acid phosphatase type 5: ACP5 (122213993); lysosomal acid phosphatase: ACP2 (122199255).
FAD <=> FMN. FAD + H2O <=> AMP + FMN (R00160, EC 3.6.1.9). Catalysed by ectonucleotide pyrophosphatase/phosphodiesterase family member 1/3: ENPP3, ENPP1.
Thiamin diphosphate <=> Thiamin monophosphate. Thiamin diphosphate + H2O <=> Thiamin monophosphate + Orthophosphate (R00615, EC 3.6.1.15). Catalysed by nucleoside-triphosphatase: NTPCR.
Thiamin diphosphate <=> Thiamin triphosphate. Thiamin triphosphate + H2O <=> Thiamin diphosphate + Orthophosphate (R00618, EC 3.6.1.28). Catalysed by thiamine-triphosphatase: THTPA (122222363).
Thiamin diphosphate <=> Thiamin triphosphate. Thiamin diphosphate + ADP <=> Thiamin triphosphate + AMP (R11319, EC 2.7.4.3). Catalysed by adenylate kinase: 122204246, AK1, AK8, AK7, AK2, AK4, AK5.
1-Phosphatidyl-D-myo-inositol <=> Inositol 1-phosphate. 1-Phosphatidyl-D-myo-inositol + H2O <=> Inositol 1-phosphate + 1,2-Diacyl-sn-glycerol (R03332, EC 3.1.4.11). Catalysed by phosphatidylinositol phospholipase C, gamma-1: PLCG1; phosphatidylinositol phospholipase C, delta: PLCD3, PLCD4, PLCD1; phosphatidylinositol phospholipase C, beta: PLCB3, PLCB1, PLCB4, PLCB2; phosphatidylinositol phospholipase C, gamma-2: PLCG2; phosphatidylinositol phospholipase C, epsilon: 122201660; phosphatidylinositol phospholipase C, zeta: PLCZ1; phosphatidylinositol phospholipase C, eta: PLCH2, PLCH1.
Inositol 1-phosphate <=> myo-Inositol. Inositol 1-phosphate + H2O <=> myo-Inositol + Orthophosphate (R01185, EC 3.1.3.25). Catalysed by myo-inositol-1(or 4)-monophosphatase: IMPA2, IMPA1.
myo-Inositol + CDP-diacylglycerol <=> 1-Phosphatidyl-D-myo-inositol. CDP-diacylglycerol + myo-Inositol <=> CMP + 1-Phosphatidyl-D-myo-inositol (R01802, EC 2.7.8.11). Catalysed by CDP-diacylglycerol--inositol 3-phosphatidyltransferase: CDIPT (122209975).
1-Phosphatidyl-D-myo-inositol <=> 1-Phosphatidyl-1D-myo-inositol 3-phosphate. ATP + 1-Phosphatidyl-D-myo-inositol <=> ADP + 1-Phosphatidyl-1D-myo-inositol 3-phosphate (R03362, EC 2.7.1.137, 2.7.1.154). Catalysed by phosphatidylinositol 3-kinase: PIK3C3 (122204111); phosphatidylinositol-4-phosphate 3-kinase: PIK3C2A (122199276), PIK3C2B (122211518), PIK3C2G (122224297).
1-Phosphatidyl-D-myo-inositol <=> 1-Phosphatidyl-1D-myo-inositol 3-phosphate. 1-Phosphatidyl-1D-myo-inositol 3-phosphate + H2O <=> 1-Phosphatidyl-D-myo-inositol + Orthophosphate (R03363, EC 3.1.3.67). Catalysed by phosphatidylinositol-3,4,5-trisphosphate 3-phosphatase and dual-specificity protein phosphatase PTEN: PTEN (122202835).
1-Phosphatidyl-D-myo-inositol <=> 1-Phosphatidyl-1D-myo-inositol 4-phosphate. 1-Phosphatidyl-1D-myo-inositol 4-phosphate + H2O <=> 1-Phosphatidyl-D-myo-inositol + Orthophosphate (R11680, EC 3.1.3.-). Catalysed by phosphatidylinositol 4-phosphatase: SACM1L (122214251); phosphatidylinositol 4-phosphatase: INPP5F (122202839).
1-Phosphatidyl-1D-myo-inositol 4-phosphate <=> 1-Phosphatidyl-D-myo-inositol 4,5-bisphosphate. 1-Phosphatidyl-D-myo-inositol 4,5-bisphosphate + H2O <=> 1-Phosphatidyl-1D-myo-inositol 4-phosphate + Orthophosphate (R04404, EC 3.1.3.36). Catalysed by inositol polyphosphate 5-phosphatase INPP5B/F: INPP5B (122228855); inositol polyphosphate 5-phosphatase INPP5E: INPP5E (122204727); synaptojanin: SYNJ1 (122198701), SYNJ2 (122220532).
1-Phosphatidyl-1D-myo-inositol 4-phosphate <=> 1-Phosphatidyl-1D-myo-inositol 3,4-bisphosphate. ATP + 1-Phosphatidyl-1D-myo-inositol 4-phosphate <=> ADP + 1-Phosphatidyl-1D-myo-inositol 3,4-bisphosphate (R05795, EC 2.7.1.154). Catalysed by phosphatidylinositol-4-phosphate 3-kinase: PIK3C2A, PIK3C2B, PIK3C2G.
1-Phosphatidyl-1D-myo-inositol 3,4-bisphosphate <=> 1-Phosphatidyl-1D-myo-inositol 3-phosphate. 1-Phosphatidyl-1D-myo-inositol 3,4-bisphosphate + H2O <=> 1-Phosphatidyl-1D-myo-inositol 3-phosphate + Orthophosphate (R07299, EC 3.1.3.66). Catalysed by inositol polyphosphate-4-phosphatase: INPP4A, INPP4B.
(GlcN)1 (Ino-P)1 <=> 6-(alpha-D-glucosaminyl)-1D-myo-inositol. G00144 + H2O <=> 6-(alpha-D-glucosaminyl)-1D-myo-inositol + Phosphatidate (R06623, EC 3.1.4.50). Catalysed by glycosylphosphatidylinositol phospholipase D: GPLD1 (122219508).
(GlcN)1 (Ino(acyl)-P)1 (Man)3 (EtN)1 (P)1 <=> (GlcN)1 (Ino(acyl)-P)1 (Man)4 (EtN)1 (P)1. Dolichyl phosphate D-mannose + G00149 <=> Dolichyl phosphate + G00140 (R07129, EC 2.4.1.-). Catalysed by GPI mannosyltransferase 4: PIGZ (122198675).
(GlcN)1 (Ino(acyl)-P)1 (Man)4 (EtN)1 (P)1 <=> (GlcN)1 (Ino(acyl)-P)1 (Man)4 (EtN)2 (P)2. Phosphatidylethanolamine + G00140 <=> 1,2-Diacyl-sn-glycerol + G00141 (R05923, EC 2.7.-.-). Catalysed by GPI ethanolamine phosphate transferase 2/3 subunit F: PIGF; GPI ethanolamine phosphate transferase 3 subunit O: PIGO.
(GlcN)1 (Ino(acyl)-P)1 (Man)4 (EtN)2 (P)2 <=> (GlcN)1 (Ino(acyl)-P)1 (Man)4 (EtN)3 (P)3. Phosphatidylethanolamine + G00141 <=> 1,2-Diacyl-sn-glycerol + G00151 (R05924, EC 2.7.-.-). Catalysed by GPI ethanolamine phosphate transferase 2/3 subunit F: PIGF; ethanolamine phosphate transferase 2 subunit G: PIGG.
Menaquinone <=> Menaquinol. Menaquinone + H+ + NADH <=> Menaquinol + NAD+ (R02964, EC 1.6.5.2). Catalysed by NAD(P)H dehydrogenase (quinone): NQO1 (122208526).
2-Polyprenyl-6-methoxyphenol <=> 2-Polyprenyl-6-methoxy-1,4-benzoquinone. 2-Polyprenyl-6-methoxyphenol + Oxygen <=> 2-Polyprenyl-6-methoxy-1,4-benzoquinone + H2O (R08773, EC 1.14.13.-). Catalysed by 4-hydroxy-3-polyprenylbenzoate 5-hydroxylase / 2-methoxy-6-polyprenylphenol 4-hydroxylase: COQ6.
2-Polyprenyl-6-methoxy-1,4-benzoquinone <=> 2-Polyprenyl-3-methyl-6-methoxy-1,4-benzoquinone. 2-Polyprenyl-6-methoxy-1,4-benzoquinone + S-Adenosyl-L-methionine <=> 2-Polyprenyl-3-methyl-6-methoxy-1,4-benzoquinone + S-Adenosyl-L-homocysteine (R08774). Catalysed by 2-methoxy-6-polyprenyl-1,4-benzoquinol methylase: COQ5.
L-Homocysteine <=> L-Methionine. S-Methyl-L-methionine + L-Homocysteine <=> 2 L-Methionine (R11063, EC 2.1.1.10). Catalysed by homocysteine S-methyltransferase: 122200868.
UDP-glucose <=> D-Glucose 1-phosphate. UDP-glucose + H2O <=> UMP + D-Glucose 1-phosphate (R00287, EC 3.6.1.9). Catalysed by ectonucleotide pyrophosphatase/phosphodiesterase family member 1/3: ENPP3, ENPP1.
Sucrose <=> D-Glucose + D-Fructose. Sucrose + H2O <=> D-Fructose + D-Glucose (R00801, EC 3.2.1.10, 3.2.1.20, 3.2.1.48). Catalysed by sucrase-isomaltase: SI; maltase-glucoamylase: MGAM, 122212905; lysosomal alpha-glucosidase: GAA (122206448); neutral alpha-glucosidase C: GANC (122222137).
D-Glucose 1-phosphate <=> alpha-D-Glucose 1,6-bisphosphate. 3-Phospho-D-glyceroyl phosphate + D-Glucose 1-phosphate <=> 3-Phospho-D-glycerate + alpha-D-Glucose 1,6-bisphosphate (R01660, EC 2.7.1.106). Catalysed by glucose-1,6-bisphosphate synthase: PGM2L1 (122199505).
alpha,alpha-Trehalose <=> D-Glucose. alpha,alpha-Trehalose + H2O <=> 2 D-Glucose (R00010, EC 3.2.1.28). Catalysed by alpha,alpha-trehalase: TREH (122200435).
Cellobiose <=> D-Glucose. Cellobiose + H2O <=> 2 D-Glucose (R00306, EC 3.2.1.21). Catalysed by beta-glucosidase: 122218574.
Cellodextrin <=> Cellobiose. Cellodextrin + (n-2) H2O <=> (n-2) D-Glucose + Cellobiose (R02887, EC 3.2.1.21). Catalysed by beta-glucosidase: 122218574.
beta-D-Glucoside <=> D-Glucose. beta-D-Glucoside + H2O <=> D-Glucose + ROH (R03527, EC 3.2.1.21). Catalysed by beta-glucosidase: 122218574.
UDP-glucuronate <=> D-Glucuronate. UDP-glucuronate + H2O <=> UDP + D-Glucuronate (R08615, EC 2.4.1.17). Catalysed by glucuronosyltransferase: 122217127, 122218179.
D-Glucuronolactone <=> D-Glucarate. D-Glucuronolactone + NAD+ + 2 H2O <=> D-Glucarate + NADH + H+ (R02957, EC 1.2.1.3). Catalysed by aldehyde dehydrogenase (NAD+): ALDH2, ALDH1B1, ALDH3A2, ALDH16A1; aldehyde dehydrogenase family 9 member A1: ALDH9A1; aldehyde dehydrogenase family 7 member A1: ALDH7A1.
L-Arabitol <=> L-Arabinose. L-Arabitol + NAD+ <=> L-Arabinose + NADH + H+ (R01758, EC 1.1.1.21). Catalysed by aldehyde reductase: 122211788.
L-Arabitol <=> L-Arabinose. L-Arabitol + NADP+ <=> L-Arabinose + NADPH + H+ (R01759, EC 1.1.1.21). Catalysed by aldehyde reductase: 122211788.
(GlcNAc)3 (Man)3 (Asn)1 <=> (GlcNAc)3 (LFuc)1 (Man)3 (Asn)1. GDP-L-fucose + G00014 <=> GDP + G10770 (R09319, EC 2.4.1.68). Catalysed by glycoprotein 6-alpha-L-fucosyltransferase: FUT8.
(Gal)1 (GlcNAc)3 (LFuc)1 (Man)3 (Asn)1 <=> (Gal)1 (GlcNAc)2 (LFuc)1 (Man)3 (Asn)1. G13057 + H2O <=> N-Acetyl-D-glucosamine + G13058 (R09323, EC 3.2.1.52). Catalysed by hexosaminidase: HEXD (122206441).
Indole-3-acetaldehyde <=> Indole-3-acetate. Indole-3-acetaldehyde + NAD+ + H2O <=> Indole-3-acetate + NADH + H+ (R02678, EC 1.2.1.3). Catalysed by aldehyde dehydrogenase (NAD+): ALDH2, ALDH1B1, ALDH3A2, ALDH16A1; aldehyde dehydrogenase family 9 member A1: ALDH9A1; aldehyde dehydrogenase family 7 member A1: ALDH7A1.
L-Tryptophan <=> Indolepyruvate. L-Tryptophan + H2O + Oxygen <=> Indolepyruvate + Ammonia + Hydrogen peroxide (R00677, EC 1.4.3.2). Catalysed by L-amino-acid oxidase: IL4I1, 122225863.
3,4-Dihydroxyphenylacetaldehyde <=> 3,4-Dihydroxyphenylacetate. 3,4-Dihydroxyphenylacetaldehyde + NAD+ + H2O <=> 3,4-Dihydroxyphenylacetate + NADH + H+ (R03300, EC 1.2.1.5). Catalysed by aldehyde dehydrogenase (NAD(P)+): ALDH3B1, 122199735, ALDH3A1.
3,4-Dihydroxyphenylacetaldehyde <=> 3,4-Dihydroxyphenylacetate. 3,4-Dihydroxyphenylacetaldehyde + NADP+ + H2O <=> 3,4-Dihydroxyphenylacetate + NADPH + H+ (R03302, EC 1.2.1.5). Catalysed by aldehyde dehydrogenase (NAD(P)+): ALDH3B1, 122199735, ALDH3A1.
L-Formylkynurenine <=> Formylanthranilate. L-Formylkynurenine + H2O <=> Formylanthranilate + L-Alanine (R03936, EC 3.7.1.3). Catalysed by kynureninase: KYNU.
Formylanthranilate <=> Anthranilate. Formylanthranilate + H2O <=> Formate + Anthranilate (R00988, EC 3.5.1.9). Catalysed by arylformamidase: AFMID.
Anthranilate <=> L-Kynurenine. L-Kynurenine + H2O <=> Anthranilate + L-Alanine (R00987, EC 3.7.1.3). Catalysed by kynureninase: KYNU.
L-Kynurenine <=> 4-(2-Aminophenyl)-2,4-dioxobutanoate. L-Kynurenine + 2-Oxoglutarate <=> 4-(2-Aminophenyl)-2,4-dioxobutanoate + L-Glutamate (R01956, EC 2.6.1.7). Catalysed by kynurenine---oxoglutarate transaminase / cysteine-S-conjugate beta-lyase / glutamine---phenylpyruvate transaminase: KYAT1, KYAT3; kynurenine/2-aminoadipate aminotransferase: AADAT.
3-Hydroxyanthranilate <=> Cinnavalininate. 2 3-Hydroxyanthranilate + 4 Oxygen <=> Cinnavalininate + 2 Superoxide + 2 Hydrogen peroxide + 2 H+ (R02670, EC 1.11.1.6). Catalysed by catalase: CAT.
Nicotinate D-ribonucleotide <=> Nicotinate. Nicotinate D-ribonucleotide + Diphosphate + ADP + Orthophosphate <=> Nicotinate + 5-Phospho-alpha-D-ribose 1-diphosphate + ATP + H2O + H+ (R01724, EC 6.3.4.21). Catalysed by nicotinate phosphoribosyltransferase: NAPRT (122210879).
Nicotinamide <=> 1-Methylnicotinamide. S-Adenosyl-L-methionine + Nicotinamide + H+ <=> S-Adenosyl-L-homocysteine + 1-Methylnicotinamide (R01269, EC 2.1.1.1). Catalysed by nicotinamide N-methyltransferase: 122199678, NNMT (122199679).
1-Methylnicotinamide <=> N1-Methyl-4-pyridone-5-carboxamide. 1-Methylnicotinamide + Oxygen + H2O <=> N1-Methyl-4-pyridone-5-carboxamide + Hydrogen peroxide + H+ (R04085, EC 1.2.3.1). Catalysed by aldehyde oxidase: 122226472.
1-Methylnicotinamide <=> N1-Methyl-2-pyridone-5-carboxamide. 1-Methylnicotinamide + Oxygen + H2O <=> N1-Methyl-2-pyridone-5-carboxamide + Hydrogen peroxide + H+ (R08408, EC 1.2.3.1). Catalysed by aldehyde oxidase: 122226472.
Nicotinate D-ribonucleotide <=> Deamino-NAD+. Deamino-NAD+ + H2O <=> AMP + Nicotinate D-ribonucleotide (R03004, EC 3.6.1.22, 3.6.1.9). Catalysed by ectonucleotide pyrophosphatase/phosphodiesterase family member 1/3: ENPP3, ENPP1; NAD+ diphosphatase: NUDT13 (122202163), NUDT12 (122223726).
Nicotinate D-ribonucleotide <=> Nicotinate D-ribonucleoside. Nicotinate D-ribonucleotide + H2O <=> Nicotinate D-ribonucleoside + Orthophosphate (R03346, EC 3.1.3.5). Catalysed by 5'-nucleotidase: NT5C2, NT5C, NT5M, NT5DC4, NT5C1B, NT5C1A; 5'-nucleotidase: NT5E.
Nicotinate D-ribonucleoside <=> Nicotinate. Nicotinate D-ribonucleoside + Orthophosphate <=> Nicotinate + alpha-D-Ribose 1-phosphate + H+ (R02295, EC 2.4.2.1). Catalysed by purine-nucleoside phosphorylase: PNP.
Nicotinate D-ribonucleotide <=> Nicotinate D-ribonucleoside. Nicotinate D-ribonucleotide + ADP <=> Nicotinate D-ribonucleoside + ATP (R03347, EC 2.7.1.173). Catalysed by nicotinamide/nicotinate riboside kinase: NMRK1 (122205236).
NAD+ <=> Nicotinamide. NAD+ + H2O <=> Nicotinamide + ADP-ribose (R00102, EC 3.2.2.6). Catalysed by ADP-ribosyl cyclase 1: CD38 (122218597); ADP-ribosyl cyclase 2: BST1 (122218600); NAD(+) hydrolase SARM1: SARM1 (122206289).
NAD+ <=> NADP+. ATP + NAD+ <=> ADP + NADP+ (R00104, EC 2.7.1.23). Catalysed by NAD+ kinase: NADK (122226812), NADK2 (122227437).
NAD+ <=> Nicotinamide. NAD+ + Histone N6-acetyl-L-lysine + H2O <=> Nicotinamide + Histone-L-lysine + O-Acetyl-ADP-ribose + H+ (R10633, EC 2.3.1.286). Catalysed by NAD-dependent protein deacetylase sirtuin 1: SIRT1 (122201883); NAD-dependent protein deacetylase sirtuin 2: SIRT2 (122207806); NAD-dependent protein deacetylase sirtuin 3: SIRT3 (122199283); NAD-dependent protein deacetylase/lipoamidase sirtuin 4: SIRT4 (122203438); NAD-dependent protein deacetylase sirtuin 5: SIRT5 (122219551); NAD-dependent protein deacetylase sirtuin 6: SIRT6 (122213781); NAD-dependent protein deacetylase sirtuin 7: SIRT7 (122206720).
NAD+ <=> Nicotinamide. NAD+ + Protein N6-acetyl-L-lysine + H2O <=> Nicotinamide + Protein lysine + O-Acetyl-ADP-ribose + H+ (R10634, EC 2.3.1.286). Catalysed by NAD-dependent protein deacetylase sirtuin 1: SIRT1; NAD-dependent protein deacetylase sirtuin 2: SIRT2; NAD-dependent protein deacetylase sirtuin 3: SIRT3; NAD-dependent protein deacetylase/lipoamidase sirtuin 4: SIRT4; NAD-dependent protein deacetylase sirtuin 5: SIRT5; NAD-dependent protein deacetylase sirtuin 6: SIRT6; NAD-dependent protein deacetylase sirtuin 7: SIRT7.
NAD+ <=> NADP+. NADPH + NAD+ + H+ <=> NADP+ + NADH + H+ (R13176, EC 7.1.1.1). Catalysed by proton-translocating NAD(P)+ transhydrogenase: NNT (122226707).
dGDP <=> dGTP. dGTP + Pyruvate <=> dGDP + Phosphoenolpyruvate (R01858, EC 2.7.1.40). Catalysed by pyruvate kinase: PKM; pyruvate kinase isozymes R/L: PKLR.
dGDP <=> dGMP. ATP + dGMP <=> ADP + dGDP (R02090, EC 2.7.4.8). Catalysed by guanylate kinase: GUK1.
dCDP <=> dCMP. ATP + dCMP <=> ADP + dCDP (R01665, EC 2.7.4.14). Catalysed by UMP-CMP kinase: CMPK1.
dCDP <=> dCMP. dCDP + H2O <=> dCMP + Orthophosphate (R01667, EC 3.6.1.12). Catalysed by dCTP diphosphatase: DCTPP1.
Links Enzyme N6-(lipoyl)lysine + 4-Methyl-2-oxopentanoate and [Dihydrolipoyllysine-residue (2-methylpropanoyl)transferase] S-(3-methylbutanoyl)dihydrolipoyllysine. 4-Methyl-2-oxopentanoate + Enzyme N6-(lipoyl)lysine <=> [Dihydrolipoyllysine-residue (2-methylpropanoyl)transferase] S-(3-methylbutanoyl)dihydrolipoyllysine + CO2 (R01702, EC 1.2.4.4). Catalysed by 2-oxoisovalerate dehydrogenase E1 component subunit alpha: BCKDHA; 2-oxoisovalerate dehydrogenase E1 component subunit beta: BCKDHB.
L-Arginine <=> N(omega)-Hydroxyarginine. L-Arginine + Oxygen + NADPH + H+ <=> N(omega)-Hydroxyarginine + NADP+ + H2O (R00558, EC 1.14.13.39). Catalysed by nitric-oxide synthase, brain: NOS1 (122203491); nitric-oxide synthase, inducible: NOS2 (122205981); nitric-oxide synthase, endothelial: NOS3 (122213005).
N(omega)-Hydroxyarginine <=> Nitric oxide. NADPH + 2 N(omega)-Hydroxyarginine + 2 Oxygen + H+ <=> NADP+ + 2 Nitric oxide + 2 L-Citrulline + 2 H2O (R00111, EC 1.14.13.39). Catalysed by nitric-oxide synthase, brain: NOS1; nitric-oxide synthase, inducible: NOS2; nitric-oxide synthase, endothelial: NOS3.
4-Guanidinobutanoate <=> 4-Aminobutanoate. L-Arginine + 4-Aminobutanoate <=> L-Ornithine + 4-Guanidinobutanoate (R01989, EC 2.1.4.1). Catalysed by glycine amidinotransferase: GATM.
4-Aminobutanoate <=> Homocarnosine. ATP + L-Histidine + 4-Aminobutanoate <=> ADP + Orthophosphate + Homocarnosine (R01991, EC 6.3.2.11). Catalysed by carnosine synthase: CARNS1.
4-Aminobutanoate <=> Homocarnosine. Homocarnosine + H2O <=> 4-Aminobutanoate + L-Histidine (R01992, EC 3.4.13.18, 3.4.13.20). Catalysed by beta-Ala-His dipeptidase: CNDP1; cytosolic nonspecific dipeptidase: CNDP2.
4-Guanidinobutanoate <=> 4-Aminobutanoate. 4-Guanidinobutanoate + H2O <=> 4-Aminobutanoate + Urea (R01990, EC 3.5.3.7). Catalysed by taurocyamine/4-guanidinobutanoate/3-guanidinopropanoate hydrolase: AGMAT (122226562).
D-Arginine <=> 5-Guanidino-2-oxopentanoate. D-Arginine + H2O + Oxygen <=> 5-Guanidino-2-oxopentanoate + Ammonia + Hydrogen peroxide (R02923, EC 1.4.3.3). Catalysed by D-amino-acid oxidase: DAO.
L-Citrulline <=> L-Arginine. 2 L-Arginine + 4 Oxygen + 3 NADPH + 3 H+ <=> 2 Nitric oxide + 2 L-Citrulline + 3 NADP+ + 4 H2O (R00557, EC 1.14.13.39). Catalysed by nitric-oxide synthase, brain: NOS1; nitric-oxide synthase, inducible: NOS2; nitric-oxide synthase, endothelial: NOS3.
Pyridoxal phosphate <=> Pyridoxamine phosphate. Pyridoxamine phosphate + H2O + Oxygen <=> Pyridoxal phosphate + Ammonia + Hydrogen peroxide (R00277, EC 1.4.3.5). Catalysed by pyridoxamine 5'-phosphate oxidase: PNPO.
Pyridoxamine phosphate <=> Pyridoxamine. ATP + Pyridoxamine <=> ADP + Pyridoxamine phosphate (R02493, EC 2.7.1.35). Catalysed by pyridoxine kinase: PDXK.
Pyridoxamine phosphate <=> Pyridoxamine. Pyridoxamine + Orthophosphate <=> Pyridoxamine phosphate + H2O (R02494, EC 3.1.3.74). Catalysed by pyridoxal phosphatase: PDXP; pyridoxal phosphate phosphatase PHOSPHO2: PHOSPHO2.
D-Gluconic acid <=> 6-Phospho-D-gluconate. ATP + D-Gluconic acid <=> ADP + 6-Phospho-D-gluconate (R01737, EC 2.7.1.12). Catalysed by gluconokinase: IDNK (122205617).
Tryptamine <=> Indole-3-acetaldehyde. Tryptamine + H2O + Oxygen <=> Indole-3-acetaldehyde + Ammonia + Hydrogen peroxide (R02173, EC 1.4.3.22). Catalysed by diamine oxidase: AOC1 (122213593).
Pregnenolone <=> 3beta-Hydroxypregn-5-en-20-one sulfate. Pregnenolone + Sulfate <=> 3beta-Hydroxypregn-5-en-20-one sulfate + H2O (R08942, EC 3.1.6.2). Catalysed by steryl-sulfatase: STS.
Pregnenolone <=> 3beta-Hydroxypregn-5-en-20-one sulfate. Pregnenolone + 3'-Phosphoadenylyl sulfate <=> 3beta-Hydroxypregn-5-en-20-one sulfate + Adenosine 3',5'-bisphosphate (R08978, EC 2.8.2.2). Catalysed by alcohol sulfotransferase: SULT2B1.
17alpha-Hydroxyprogesterone <=> Androstenedione. 17alpha-Hydroxyprogesterone + [Reduced NADPH---hemoprotein reductase] + Oxygen <=> Androstenedione + Acetate + [Oxidized NADPH---hemoprotein reductase] + H2O (R08518, EC 1.14.14.32). Catalysed by steroid 17alpha-monooxygenase / 17alpha-hydroxyprogesterone deacetylase: 122202542.
Androstenedione <=> 11beta-Hydroxyandrost-4-ene-3,17-dione. 2 Reduced adrenal ferredoxin + Androstenedione + Oxygen + 2 H+ <=> 11beta-Hydroxyandrost-4-ene-3,17-dione + 2 Oxidized adrenal ferredoxin + H2O (R02725, EC 1.14.15.4). Catalysed by steroid 11beta-monooxygenase: 122210855.
11beta-Hydroxyandrost-4-ene-3,17-dione <=> Adrenosterone. 11beta-Hydroxyandrost-4-ene-3,17-dione + NADP+ <=> Adrenosterone + NADPH + H+ (R04758, EC 1.1.1.146). Catalysed by corticosteroid 11-beta-dehydrogenase isozyme 1: HSD11B1, HSD11B1L.
Androstenedione <=> 5alpha-Androstane-3,17-dione. 5alpha-Androstane-3,17-dione + NADP+ <=> Androstenedione + NADPH + H+ (R10242, EC 1.3.1.22). Catalysed by 3-oxo-5-alpha-steroid 4-dehydrogenase 1: 122208731, SRD5A1; 3-oxo-5-alpha-steroid 4-dehydrogenase 2: SRD5A2; 3-oxo-5-alpha-steroid 4-dehydrogenase 3 / polyprenol reductase: SRD5A3.
5alpha-Androstane-3,17-dione <=> Dihydrotestosterone. 5alpha-Androstane-3,17-dione + NADPH + H+ <=> Dihydrotestosterone + NADP+ (R13220, EC 1.1.1.51, 1.1.1.64). Catalysed by aldo-keto reductase family 1 member C3: 122223817; testosterone 17beta-dehydrogenase (NADP+): HSD17B3.
5alpha-Androstane-3,17-dione <=> Dihydrotestosterone. 5alpha-Androstane-3,17-dione + NADH + H+ <=> Dihydrotestosterone + NAD+ (R13221, EC 1.1.1.51). Catalysed by aldo-keto reductase family 1 member C3: 122223817.
Androsterone <=> 5alpha-Androstane-3,17-dione. Androsterone + NAD+ <=> 5alpha-Androstane-3,17-dione + NADH + H+ (R02476, EC 1.1.1.239, 1.1.1.-). Catalysed by 17beta-estradiol 17-dehydrogenase / all-trans-retinol dehydrogenase (NAD+) / 3alpha(17beta)-hydroxysteroid dehydrogenase (NAD+): HSD17B6; 11-cis-retinol dehydrogenase / 3alpha-hydroxysteroid dehydrogenase: RDH5.
Androsterone <=> Androsterone glucuronide. Androsterone + UDP-glucuronate <=> Androsterone glucuronide + UDP (R02478, EC 2.4.1.17). Catalysed by glucuronosyltransferase: 122217127, 122218179.
Progesterone <=> 5beta-Pregnane-3,20-dione. 5beta-Pregnane-3,20-dione + Acceptor <=> Progesterone + Reduced acceptor (R02215, EC 1.3.99.6). Catalysed by 3-oxo-5-beta-steroid 4-dehydrogenase: AKR1D1.
Progesterone <=> 11beta-Hydroxyprogesterone. Progesterone + 2 Reduced ferredoxin + Oxygen + 2 H+ <=> 11beta-Hydroxyprogesterone + 2 Oxidized ferredoxin + H2O (R02218, EC 1.14.15.4). Catalysed by steroid 11beta-monooxygenase: 122210855.
11beta-Hydroxyprogesterone <=> Corticosterone. 11beta-Hydroxyprogesterone + [Reduced NADPH---hemoprotein reductase] + Oxygen <=> Corticosterone + [Oxidized NADPH---hemoprotein reductase] + H2O (R03849, EC 1.14.14.16). Catalysed by steroid 21-monooxygenase: 122219727.
Progesterone <=> 5beta-Pregnane-3,20-dione. Progesterone + NADPH + H+ <=> 5beta-Pregnane-3,20-dione + NADP+ (R02219, EC 1.3.1.3). Catalysed by 3-oxo-5-beta-steroid 4-dehydrogenase: AKR1D1.
Dehydroepiandrosterone <=> Dehydroepiandrosterone sulfate. Dehydroepiandrosterone sulfate + H2O <=> Dehydroepiandrosterone + Sulfate (R03404, EC 3.1.6.2). Catalysed by steryl-sulfatase: STS.
Dehydroepiandrosterone <=> Dehydroepiandrosterone sulfate. 3'-Phosphoadenylyl sulfate + Dehydroepiandrosterone <=> Adenosine 3',5'-bisphosphate + Dehydroepiandrosterone sulfate (R03405, EC 2.8.2.2). Catalysed by alcohol sulfotransferase: SULT2B1.
Estrone <=> Estradiol-17beta. Estradiol-17beta + NAD+ <=> Estrone + NADH + H+ (R02352, EC 1.1.1.51, 1.1.1.62). Catalysed by 17beta-estradiol 17-dehydrogenase: HSD17B1 (122207156); aldo-keto reductase family 1 member C3: 122223817; 17beta-estradiol 17-dehydrogenase / very-long-chain 3-oxoacyl-CoA reductase: HSD17B12 (122199266); 17beta-estradiol 17-dehydrogenase / 3alpha(17beta)-hydroxysteroid dehydrogenase (NAD+): HSD17B2; 17beta-estradiol 17-dehydrogenase / all-trans-retinol dehydrogenase (NAD+) / 3alpha(17beta)-hydroxysteroid dehydrogenase (NAD+): HSD17B6; 17beta-estradiol 17-dehydrogenase / 3alpha(17beta)-hydroxysteroid dehydrogenase (NAD+) / 3-oxoacyl-[acyl-carrier protein] reductase alpha subunit: HSD17B8; 17beta-estradiol 17-dehydrogenase / 3beta-hydroxysteroid 3-dehydrogenase: HSD17B7.
Estradiol-17beta <=> 19-Oxotestosterone. 19-Oxotestosterone + Oxygen + [Reduced NADPH---hemoprotein reductase] <=> Estradiol-17beta + Formate + [Oxidized NADPH---hemoprotein reductase] + H2O (R03087, EC 1.14.14.14). Catalysed by aromatase: 122222039.
19-Oxotestosterone <=> 19-Hydroxytestosterone. 19-Hydroxytestosterone + [Reduced NADPH---hemoprotein reductase] + Oxygen <=> 19-Oxotestosterone + [Oxidized NADPH---hemoprotein reductase] + 2 H2O (R04761, EC 1.14.14.14). Catalysed by aromatase: 122222039.
19-Hydroxytestosterone <=> Testosterone. Testosterone + [Reduced NADPH---hemoprotein reductase] + Oxygen <=> 19-Hydroxytestosterone + [Oxidized NADPH---hemoprotein reductase] + H2O (R02501, EC 1.14.14.14). Catalysed by aromatase: 122222039.
Testosterone <=> Androstenediol. Testosterone + H+ + NADH <=> Androstenediol + NAD+ (R02499, EC 1.1.1.145, 5.3.3.1). Catalysed by 3beta-hydroxy-Delta5-steroid dehydrogenase / steroid Delta-isomerase: 122228558.
Androstenediol <=> Dehydroepiandrosterone. Androstenediol + NAD+ <=> Dehydroepiandrosterone + NADH + H+ (R03406, EC 1.1.1.51). Catalysed by aldo-keto reductase family 1 member C3: 122223817.
Androstenediol <=> Dehydroepiandrosterone. Androstenediol + NADP+ <=> Dehydroepiandrosterone + NADPH + H+ (R03407, EC 1.1.1.51). Catalysed by aldo-keto reductase family 1 member C3: 122223817.
Estradiol-17beta <=> Estriol. Estradiol-17beta + H+ + Oxygen + NADPH <=> Estriol + NADP+ + H2O (R03089, EC 1.14.14.1). Catalysed by cytochrome P450 family 1 subfamily A1: 122221160.
Estriol <=> 16alpha-Hydroxyestrone. Estriol + NAD+ <=> 16alpha-Hydroxyestrone + NADH + H+ (R04681, EC 1.1.1.62). Catalysed by 17beta-estradiol 17-dehydrogenase: HSD17B1; 17beta-estradiol 17-dehydrogenase / very-long-chain 3-oxoacyl-CoA reductase: HSD17B12; 17beta-estradiol 17-dehydrogenase / 3alpha(17beta)-hydroxysteroid dehydrogenase (NAD+): HSD17B2; 17beta-estradiol 17-dehydrogenase / all-trans-retinol dehydrogenase (NAD+) / 3alpha(17beta)-hydroxysteroid dehydrogenase (NAD+): HSD17B6; 17beta-estradiol 17-dehydrogenase / 3alpha(17beta)-hydroxysteroid dehydrogenase (NAD+) / 3-oxoacyl-[acyl-carrier protein] reductase alpha subunit: HSD17B8; 17beta-estradiol 17-dehydrogenase / 3beta-hydroxysteroid 3-dehydrogenase: HSD17B7.
Estriol <=> 16alpha-Hydroxyestrone. Estriol + NADP+ <=> 16alpha-Hydroxyestrone + NADPH + H+ (R04682, EC 1.1.1.62). Catalysed by 17beta-estradiol 17-dehydrogenase: HSD17B1; 17beta-estradiol 17-dehydrogenase / very-long-chain 3-oxoacyl-CoA reductase: HSD17B12; 17beta-estradiol 17-dehydrogenase / 3alpha(17beta)-hydroxysteroid dehydrogenase (NAD+): HSD17B2; 17beta-estradiol 17-dehydrogenase / all-trans-retinol dehydrogenase (NAD+) / 3alpha(17beta)-hydroxysteroid dehydrogenase (NAD+): HSD17B6; 17beta-estradiol 17-dehydrogenase / 3alpha(17beta)-hydroxysteroid dehydrogenase (NAD+) / 3-oxoacyl-[acyl-carrier protein] reductase alpha subunit: HSD17B8; 17beta-estradiol 17-dehydrogenase / 3beta-hydroxysteroid 3-dehydrogenase: HSD17B7.
Estrone <=> Estradiol-17beta. Estradiol-17beta + NADP+ <=> Estrone + NADPH + H+ (R02353, EC 1.1.1.51, 1.1.1.62). Catalysed by 17beta-estradiol 17-dehydrogenase: HSD17B1; aldo-keto reductase family 1 member C3: 122223817; 17beta-estradiol 17-dehydrogenase / very-long-chain 3-oxoacyl-CoA reductase: HSD17B12; 17beta-estradiol 17-dehydrogenase / 3alpha(17beta)-hydroxysteroid dehydrogenase (NAD+): HSD17B2; 17beta-estradiol 17-dehydrogenase / all-trans-retinol dehydrogenase (NAD+) / 3alpha(17beta)-hydroxysteroid dehydrogenase (NAD+): HSD17B6; 17beta-estradiol 17-dehydrogenase / 3alpha(17beta)-hydroxysteroid dehydrogenase (NAD+) / 3-oxoacyl-[acyl-carrier protein] reductase alpha subunit: HSD17B8; 17beta-estradiol 17-dehydrogenase / 3beta-hydroxysteroid 3-dehydrogenase: HSD17B7.
Thymidine <=> dTMP. ATP + Thymidine <=> ADP + dTMP (R01567, EC 2.7.1.21). Catalysed by thymidine kinase: TK1 (122206583), TK2 (122207580).
dTMP <=> dTDP. dTDP + H2O <=> dTMP + Orthophosphate (R02092, EC 3.6.1.5). Catalysed by apyrase: ENTPD1, ENTPD8, ENTPD3.
dTDP <=> dTTP. dTTP + H2O <=> dTDP + Orthophosphate (R02095, EC 3.6.1.5). Catalysed by apyrase: ENTPD1, ENTPD8, ENTPD3.
dTTP <=> dTMP. dTTP + H2O <=> dTMP + Diphosphate (R11323, EC 3.6.1.9, 3.6.1.-). Catalysed by ectonucleotide pyrophosphatase/phosphodiesterase family member 1/3: ENPP3, ENPP1; putative bifunctional nucleoside triphosphate pyrophosphatase / methyltransferase: ASMTL.
Thymidine <=> dTMP. dTMP + H2O <=> Thymidine + Orthophosphate (R01569, EC 3.1.3.5, 3.1.3.89). Catalysed by 5'-nucleotidase: NT5C2, NT5C, NT5M, NT5DC4, NT5C1B, NT5C1A; 5'-deoxynucleotidase: HDDC2; 5'-nucleotidase: NT5E.
